flavin biosynthesis III (fungi) in an organism or community that the file does not name
Subsystem of filtered-Reactions.tbl (DriesClose/Validation-PaRMMoSaHN), a genome-scale metabolic model of an organism or community that the file does not name. It holds 10 reactions and 5 genes.

1. GTP 7,8-8,9-dihydrolase (diphosphate-forming) (rxn00300_c0), EC 3.5.4.25
   3 H2O + GTP => PPi + 3 H+ + Formate + 2,5-Diamino-6-(5'-phosphoribosylamino)-4-pyrimidineone  (cytosol)
   Genes: MAHDIM_06030

2. 2,5-Diamino-6-hydroxy-4-(5-phosphoribosylamino)-pyrimidine 2-aminohydrolase (rxn02475_c0), EC 3.5.4.26
   H2O + H+ + 2,5-Diamino-6-(5'-phosphoribosylamino)-4-pyrimidineone => NH3 + 5-Amino-6--5-phosphoribosylaminouracil  (cytosol)
   Genes: MAHDIM_06020

3. 2,5-diamino-6-(5-phospho-D-ribitylamino)pyrimidin-4(3H)-one:NAD+ 1'-oxidoreductase (rxn10504_c0), EC 1.1.1.302
   H+ + NADH + 2,5-Diamino-6-(5'-phosphoribosylamino)-4-pyrimidineone <=> NAD + 2,5-diamino-6-ribitylamino-4(3H)-pyrimidinone 5'-phosphate  (cytosol)

4. 2,5-diamino-6-(5-phospho-D-ribitylamino)pyrimidin-4(3H)-one:NADP+ 1'-oxidoreductase (rxn10505_c0), EC 1.1.1.302
   H+ + NADPH + 2,5-Diamino-6-(5'-phosphoribosylamino)-4-pyrimidineone <=> NADP + 2,5-diamino-6-ribitylamino-4(3H)-pyrimidinone 5'-phosphate  (cytosol)

5. 2,5-diamino-6-ribitylamino-4(3H)-pyrimidinone 5'-phosphate deaminase (rxn10506_c0), EC 3.5.4.26
   H2O + H+ + 2,5-diamino-6-ribitylamino-4(3H)-pyrimidinone 5'-phosphate => NH3 + 5-Amino-6--5-phosphoribitylaminouracil  (cytosol)
   Genes: MAHDIM_06020

6. D-ribulose 5-phosphate formate-lyase (L-3,4-dihydroxybutan-2-one 4-phosphate-forming) (rxn05040_c0), EC 4.1.99.12
   D-Ribulose5-phosphate => H+ + Formate + 3-4-dihydroxy-2-butanone4-phosphate  (cytosol)
   Genes: MAHDIM_06030

7. 5-amino-6-(D-ribitylamino)uracil butanedionetransferase (rxn03080_c0), EC 2.5.1.78
   4--1-D-Ribitylamino-5-aminouracil + 3-4-dihydroxy-2-butanone4-phosphate <=> 2 H2O + Phosphate + H+ + 6-7-Dimethyl-8--1-D-ribityllumazine  (cytosol)
   Genes: MAHDIM_06035

8. 6,7-Dimethyl-8-(1-D-ribityl)lumazine:6,7-dimethyl-8-(1-D-ribityl)lumazine 2,3-butanediyltransferase (rxn00048_c0), EC 2.5.1.9
   H+ + 2 6-7-Dimethyl-8--1-D-ribityllumazine => Riboflavin + 4--1-D-Ribitylamino-5-aminouracil  (cytosol)
   Genes: MAHDIM_06025

9. ATP:riboflavin 5'-phosphotransferase (rxn00392_c0), EC 2.7.1.26
   Riboflavin + ATP => H+ + ADP + FMN  (cytosol)
   Genes: MAHDIM_06435

10. ATP:FMN adenylyltransferase (rxn00122_c0), EC 2.7.7.2
   ATP + FMN <=> PPi + FAD  (cytosol)
   Genes: MAHDIM_06435

Genes: MAHDIM_06025, MAHDIM_06435, MAHDIM_06030, MAHDIM_06020, MAHDIM_06035